Sphingoglycolipid metabolism in Saccharomyces cerevisiae S288C
Subsystem of Model Exported from COBRA Toolbox (hongzhonglu/yeast_GEM_multi_omics_analysis), a genome-scale metabolic model of Saccharomyces cerevisiae S288C. It holds 3 reactions and 2 genes.

1. IPC synthase (PI (1-18:1, 2-18:1) ceramide-1 (C24))
   ceramide-1 (C24) + 1-phosphatidyl-1D-myo-inositol (1-18:1, 2-18:1) => inositol-P-ceramide A (C24) + diglyceride (1-18:1, 2-18:1)  (cytoplasm)
   Genes: KEI1 [YDR367W] and AUR1 [YKL004W]

2. IPC synthase (PI (1-18:1, 2-18:1) ceramide-1 (C26))
   ceramide-1 (C26) + 1-phosphatidyl-1D-myo-inositol (1-18:1, 2-18:1) => inositol-P-ceramide A (C26) + diglyceride (1-18:1, 2-18:1)  (cytoplasm)
   Genes: KEI1 [YDR367W] and AUR1 [YKL004W]

3. IPC synthase (PI (1-18:0, 2-16:1) ceramide-3 (C26))
   ceramide-3 (C26) + 1-phosphatidyl-1D-myo-inositol (1-18:0, 2-16:1) => inositol-P-ceramide C (C26) + diglyceride (1-18:0, 2-16:1)  (cytoplasm)
   Genes: KEI1 [YDR367W] and AUR1 [YKL004W]